Fatty acid synthesis in Bacteroides ovatus SD CC 2a
Subsystem of AGORA 1.03 Bacteroides ovatus SD CC 2a, a genome-scale metabolic model of Bacteroides ovatus SD CC 2a. It holds 117 reactions and 14 genes.

reaction | equation | compartment | EC | gene rule | PMID
3OAS2M3: 2-methylpropionyl-ACPmalonyl-[acyl-carrier-protein] C-acyltransferase (decarboxylating) | 2-methylpropionyl-ACP,isobutyryl-ACP + H+ + Malonyl-[acyl-carrier protein] → 4-methyl-3-oxo-pentanoyl-ACP + acyl carrier protein + CO2 | cytosol | - | (702444.3.peg.1135 and 702444.3.peg.1144 and 702444.3.peg.3158) or (702444.3.peg.2824 and 702444.3.peg.3158) | -
3OAR4M5: 4-methyl-3-oxo-pentanoyl-ACPNADP+ oxidoreductase | 4-methyl-3-oxo-pentanoyl-ACP + H+ + NADPH ⇌ 4-methyl-3-hydroxy-pentanoyl-ACP + NADP+ | cytosol | - | (702444.3.peg.1944 and 702444.3.peg.505) or 702444.3.peg.4760 | -
3HAD4M5: 4-methyl-3-hydroxy-pentanoyl-ACP hydro-lyase | 4-methyl-3-hydroxy-pentanoyl-ACP → 4-methyl-trans-pent-2-enoyl-ACP + H2O | cytosol | - | 702444.3.peg.3306 | -
EAR4M5x: 4-methyl-trans-pent-2-enoyl-ACPNAD+ oxidoreductase (A-specific) | 4-methyl-trans-pent-2-enoyl-ACP + H+ + NADH → 4-methyl-pentanoyl-ACP + NAD+ | cytosol | - | 702444.3.peg.3316 | -
3OAS4M5: 4-methyl-pentanoyl-ACPmalonyl-[acyl-carrier-protein] C-acyltransferase (decarboxylating) | 4-methyl-pentanoyl-ACP + H+ + Malonyl-[acyl-carrier protein] → 6-methyl-3-oxo-heptanoyl-ACP + acyl carrier protein + CO2 | cytosol | - | (702444.3.peg.1135 and 702444.3.peg.1144 and 702444.3.peg.3158) or (702444.3.peg.2824 and 702444.3.peg.3158) | -
3OAR6M7: 6-methyl-3-oxo-heptanoyl-ACPNADP+ oxidoreductase | 6-methyl-3-oxo-heptanoyl-ACP + H+ + NADPH ⇌ 6-methyl-3-hydroxy-heptanoyl-ACP + NADP+ | cytosol | - | (702444.3.peg.1944 and 702444.3.peg.505) or 702444.3.peg.4760 | -
3HAD6M7: 6-methyl-3-hydroxy-heptanoyl-ACP hydro-lyase | 6-methyl-3-hydroxy-heptanoyl-ACP → 6-methyl-trans-hept-2-enoyl-ACP + H2O | cytosol | - | 702444.3.peg.3306 | -
EAR6M7x: 6-methyl-trans-hept-2-enoyl-ACPNAD+ oxidoreductase (A-specific) | 6-methyl-trans-hept-2-enoyl-ACP + H+ + NADH → 6-methyl-heptanoyl-ACP + NAD+ | cytosol | - | 702444.3.peg.3316 | -
3OAS6M7: 6-methyl-heptanoyl-ACPmalonyl-[acyl-carrier-protein] C-acyltransferase (decarboxylating) | 6-methyl-heptanoyl-ACP + H+ + Malonyl-[acyl-carrier protein] → 8-methyl-3-oxo-nonanoyl-ACP + acyl carrier protein + CO2 | cytosol | - | (702444.3.peg.1135 and 702444.3.peg.1144 and 702444.3.peg.3158) or (702444.3.peg.2824 and 702444.3.peg.3158) | -
3OAR8M9: 8-methyl-3-oxo-nonanoyl-ACPNADP+ oxidoreductase | 8-methyl-3-oxo-nonanoyl-ACP + H+ + NADPH ⇌ 8-methyl-3-hydroxy-nonanoyl-ACP + NADP+ | cytosol | - | (702444.3.peg.1944 and 702444.3.peg.505) or 702444.3.peg.4760 | -
3HAD8M9: 8-methyl-3-hydroxy-nonanoyl-ACP hydro-lyase | 8-methyl-3-hydroxy-nonanoyl-ACP → 8-methyl-trans-non-2-enoyl-ACP + H2O | cytosol | - | 702444.3.peg.3306 | -
EAR8M9x: 8-methyl-trans-non-2-enoyl-ACPNAD+ oxidoreductase (A-specific) | 8-methyl-trans-non-2-enoyl-ACP + H+ + NADH → 8-methyl-nonanoyl-ACP + NAD+ | cytosol | - | 702444.3.peg.3316 | -
3OAS8M9: 8-methyl-nonanoyl-ACPmalonyl-[acyl-carrier-protein] C-acyltransferase (decarboxylating) | 8-methyl-nonanoyl-ACP + H+ + Malonyl-[acyl-carrier protein] → 10-methyl-3-oxo-undecanoyl-ACP + acyl carrier protein + CO2 | cytosol | - | (702444.3.peg.1135 and 702444.3.peg.1144 and 702444.3.peg.3158) or (702444.3.peg.2824 and 702444.3.peg.3158) | -
3OAR10M11: 10-methyl-3-oxo-undecanoyl-ACPNADP+ oxidoreductase | 10-methyl-3-oxo-undecanoyl-ACP + H+ + NADPH ⇌ 10-methyl-3-hydroxy-undecanoyl-ACP + NADP+ | cytosol | - | (702444.3.peg.1944 and 702444.3.peg.505) or 702444.3.peg.4760 | -
3HAD10M11: 10-methyl-3-hydroxy-undecanoyl-ACP hydro-lyase | 10-methyl-3-hydroxy-undecanoyl-ACP → 10-methyl-trans-undec-2-enoyl-ACP + H2O | cytosol | - | 702444.3.peg.3306 | -
EAR10M11x: 10-methyl-trans-undec-2-enoyl-ACPNAD+ oxidoreductase (A-specific) | 10-methyl-trans-undec-2-enoyl-ACP + H+ + NADH → 10-methyl-undecanoyl-ACP + NAD+ | cytosol | - | 702444.3.peg.3316 | -
3OAS10M11: 10-methyl-undecanoyl-ACPmalonyl-[acyl-carrier-protein] C-acyltransferase (decarboxylating) | 10-methyl-undecanoyl-ACP + H+ + Malonyl-[acyl-carrier protein] → 12-methyl-3-oxo-tridecanoyl-ACP + acyl carrier protein + CO2 | cytosol | - | (702444.3.peg.1135 and 702444.3.peg.1144 and 702444.3.peg.3158) or (702444.3.peg.2824 and 702444.3.peg.3158) | -
3OAR12M13: 12-methyl-3-oxo-tridecanoyl-ACPNADP+ oxidoreductase | 12-methyl-3-oxo-tridecanoyl-ACP + H+ + NADPH ⇌ 12-methyl-3-hydroxy-tridecanoyl-ACP + NADP+ | cytosol | - | (702444.3.peg.1944 and 702444.3.peg.505) or 702444.3.peg.4760 | -
3HAD12M13: 12-methyl-3-hydroxy-tridecanoyl-ACP hydro-lyase | 12-methyl-3-hydroxy-tridecanoyl-ACP → 12-methyl-trans-tridec-2-enoyl-ACP + H2O | cytosol | - | 702444.3.peg.3306 | -
EAR12M13x: 12-methyl-trans-tridec-2-enoyl-ACPNAD+ oxidoreductase (A-specific) | 12-methyl-trans-tridec-2-enoyl-ACP + H+ + NADH → 12-methyl-tridecanoyl-ACP + NAD+ | cytosol | - | 702444.3.peg.3316 | -
3OAS12M13: 12-methyl-tridecanoyl-ACPmalonyl-[acyl-carrier-protein] C-acyltransferase (decarboxylating) | 12-methyl-tridecanoyl-ACP + H+ + Malonyl-[acyl-carrier protein] → 14-methyl-3-oxo-pentadecanoyl-ACP + acyl carrier protein + CO2 | cytosol | - | (702444.3.peg.1135 and 702444.3.peg.1144 and 702444.3.peg.3158) or (702444.3.peg.2824 and 702444.3.peg.3158) | -
3OAR14M15: 14-methyl-3-oxo-pentadecanoyl-ACPNADP+ oxidoreductase | 14-methyl-3-oxo-pentadecanoyl-ACP + H+ + NADPH ⇌ 14-methyl-3-hydroxy-pentadecanoyl-ACP + NADP+ | cytosol | - | (702444.3.peg.1944 and 702444.3.peg.505) or 702444.3.peg.4760 | -
3HAD14M15: 14-methyl-3-hydroxy-pentadecanoyl-ACP hydro-lyase | 14-methyl-3-hydroxy-pentadecanoyl-ACP → 14-methyl-trans-pentadec-2-enoyl-ACP + H2O | cytosol | - | 702444.3.peg.3306 | -
EAR14M15x: 14-methyl-trans-pentadec-2-enoyl-ACPNAD+ oxidoreductase (A-specific) | 14-methyl-trans-pentadec-2-enoyl-ACP + H+ + NADH → 14-methyl-pentadecanoyl-ACP + NAD+ | cytosol | - | 702444.3.peg.3316 | -
AACPS7: acyl-[acyl-carrier-protein] synthetase  (n-C12:0) | acyl carrier protein + ATP + laurate → AMP + Dodecanoyl-ACP (n-C12:0ACP) + Diphosphate | cytosol | 6.2.1. | - | -
3OAS140: 3-oxoacyl-[acyl-carrier-protein] synthase (n-C14:0) | Dodecanoyl-ACP (n-C12:0ACP) + H+ + Malonyl-[acyl-carrier protein] → 3-Oxotetradecanoyl-[acyl-carrier protein] + acyl carrier protein + CO2 | cytosol | 2.3.1.86 | (702444.3.peg.1135 and 702444.3.peg.1144 and 702444.3.peg.3158) or (702444.3.peg.2824 and 702444.3.peg.3158) | -
3OAR140: 3-oxoacyl-[acyl-carrier-protein] reductase (n-C14:0) | 3-Oxotetradecanoyl-[acyl-carrier protein] + H+ + NADPH ⇌ (R)-3-Hydroxytetradecanoyl-[acyl-carrier protein] + NADP+ | cytosol | 1.1.1.100, 2.3.1.-, 2.3.1.85 | (702444.3.peg.1944 and 702444.3.peg.505) or 702444.3.peg.4760 | -
3HAD140: 3-hydroxyacyl-[acyl-carrier-protein] dehydratase (n-C14:0) | (R)-3-Hydroxytetradecanoyl-[acyl-carrier protein] → H2O + trans-Tetradec-2-enoyl-[acyl-carrier protein] | cytosol | 2.3.1.-, 2.3.1.85, 2.3.1.86 | 702444.3.peg.3306 | -
EAR140x: enoyl-[acyl-carrier-protein] reductase (NADH) (n-C14:0) | H+ + NADH + trans-Tetradec-2-enoyl-[acyl-carrier protein] → Myristoyl-ACP (n-C14:0ACP) + NAD+ | cytosol | 2.3.1.- | 702444.3.peg.3316 | -
3OAS160: 3-oxoacyl-[acyl-carrier-protein] synthase (n-C16:0) | H+ + Malonyl-[acyl-carrier protein] + Myristoyl-ACP (n-C14:0ACP) → 3-Oxohexadecanoyl-[acyl-carrier protein] + acyl carrier protein + CO2 | cytosol | 2.3.1.86 | (702444.3.peg.1135 and 702444.3.peg.1144 and 702444.3.peg.3158) or (702444.3.peg.2824 and 702444.3.peg.3158) | -
3OAR160: 3-oxoacyl-[acyl-carrier-protein] reductase (n-C16:0) | 3-Oxohexadecanoyl-[acyl-carrier protein] + H+ + NADPH ⇌ R-3-hydroxypalmitoyl-[acyl-carrier protein] + NADP+ | cytosol | 1.1.1.100, 2.3.1.-, 2.3.1.85 | (702444.3.peg.1944 and 702444.3.peg.505) or 702444.3.peg.4760 | -
3HAD160: 3-hydroxyacyl-[acyl-carrier-protein] dehydratase (n-C16:0) | R-3-hydroxypalmitoyl-[acyl-carrier protein] → H2O + trans-Hexadec-2-enoyl-[acyl-carrier protein] | cytosol | 2.3.1.-, 2.3.1.85, 2.3.1.86 | 702444.3.peg.3306 | -
EAR160x: enoyl-[acyl-carrier-protein] reductase (NADH) (n-C16:0) | H+ + NADH + trans-Hexadec-2-enoyl-[acyl-carrier protein] → NAD+ + Palmitoyl-ACP (n-C16:0ACP) | cytosol | 1.3.1.9 | 702444.3.peg.3316 | -
3OAS180: 3-oxoacyl-[acyl-carrier-protein] synthase (n-C18:0) | H+ + Malonyl-[acyl-carrier protein] + Palmitoyl-ACP (n-C16:0ACP) → 3-Oxooctadecanoyl-[acyl-carrier protein] + acyl carrier protein + CO2 | cytosol | 2.3.1.41 | (702444.3.peg.1135 and 702444.3.peg.1144 and 702444.3.peg.3158) or (702444.3.peg.2824 and 702444.3.peg.3158) | -
3OAR180: 3-oxoacyl-[acyl-carrier-protein] reductase (n-C18:0) | 3-Oxooctadecanoyl-[acyl-carrier protein] + H+ + NADPH ⇌ (R)-3-Hydroxyoctadecanoyl-[acyl-carrier protein] + NADP+ | cytosol | 1.1.1.100 | (702444.3.peg.1944 and 702444.3.peg.505) or 702444.3.peg.4760 | -
3HAD180: 3-hydroxyacyl-[acyl-carrier-protein] dehydratase (n-C18:0) | (R)-3-Hydroxyoctadecanoyl-[acyl-carrier protein] → H2O + trans-octadec-2-enoyl-[acyl-carrier protein] | cytosol | 2.3.1.-, 4.2.1.-, 4.2.1.61 | 702444.3.peg.3306 | -
EAR180x: enoyl-[acyl-carrier-protein] reductase (NADH) (n-C18:0) | H+ + NADH + trans-octadec-2-enoyl-[acyl-carrier protein] → NAD+ + Octadecanoyl-ACP (n-C18:0ACP) | cytosol | 1.3.1.9 | 702444.3.peg.3316 | -
KAS_HP: 3-hydroxy-palmetoyl-ACP synthesis | 2 H+ + Malonyl-[acyl-carrier protein] + Myristoyl-ACP (n-C14:0ACP) + NADPH → R-3-hydroxypalmitoyl-[acyl-carrier protein] + acyl carrier protein + CO2 + NADP+ | cytosol | - | - | -
3OAS3M4: 3-methylbutanoyl-ACPmalonyl-[acyl-carrier-protein] C-acyltransferase (decarboxylating) | 3-methylbutanoyl-ACP,isovaleryl-ACP + H+ + Malonyl-[acyl-carrier protein] → 5-methyl-3-oxo-hexanoyl-ACP + acyl carrier protein + CO2 | cytosol | - | (702444.3.peg.1135 and 702444.3.peg.1144 and 702444.3.peg.3158) or (702444.3.peg.2824 and 702444.3.peg.3158) | -
3OAR5M6: 5-methyl-3-oxo-hexanoyl-ACPNADP+ oxidoreductase | 5-methyl-3-oxo-hexanoyl-ACP + H+ + NADPH ⇌ 5-methyl-3-hydroxy-hexanoyl-ACP + NADP+ | cytosol | - | (702444.3.peg.1944 and 702444.3.peg.505) or 702444.3.peg.4760 | -
3HAD5M6: 5-methyl-3-hydroxy-hexanoyl-ACP hydro-lyase | 5-methyl-3-hydroxy-hexanoyl-ACP → 5-methyl-trans-hex-2-enoyl-ACP + H2O | cytosol | - | 702444.3.peg.3306 | -
EAR5M6x: 5-methyl-trans-hex-2-enoyl-ACPNAD+ oxidoreductase (A-specific) | 5-methyl-trans-hex-2-enoyl-ACP + H+ + NADH → 5-methyl-hexanoyl-ACP + NAD+ | cytosol | - | 702444.3.peg.3316 | -
3OAS5M6: 5-methyl-hexanoyl-ACPmalonyl-[acyl-carrier-protein] C-acyltransferase (decarboxylating) | 5-methyl-hexanoyl-ACP + H+ + Malonyl-[acyl-carrier protein] → 7-methyl-3-oxo-octanoyl-ACP + acyl carrier protein + CO2 | cytosol | - | (702444.3.peg.1135 and 702444.3.peg.1144 and 702444.3.peg.3158) or (702444.3.peg.2824 and 702444.3.peg.3158) | -
3OAR7M8: 7-methyl-3-oxo-octanoyl-ACPNADP+ oxidoreductase | 7-methyl-3-oxo-octanoyl-ACP + H+ + NADPH ⇌ 7-methyl-3-hydroxy-octanoyl-ACP + NADP+ | cytosol | - | (702444.3.peg.1944 and 702444.3.peg.505) or 702444.3.peg.4760 | -
3HAD7M8: 7-methyl-3-hydroxy-octanoyl-ACP hydro-lyase | 7-methyl-3-hydroxy-octanoyl-ACP → 7-methyl-trans-oct-2-enoyl-ACP + H2O | cytosol | - | 702444.3.peg.3306 | -
EAR7M8x: 7-methyl-trans-oct-2-enoyl-ACPNAD+ oxidoreductase (A-specific) | 7-methyl-trans-oct-2-enoyl-ACP + H+ + NADH → 7-methyl-octanoyl-ACP + NAD+ | cytosol | - | 702444.3.peg.3316 | -
3OAS7M8: 7-methyl-octanoyl-ACPmalonyl-[acyl-carrier-protein] C-acyltransferase (decarboxylating) | 7-methyl-octanoyl-ACP + H+ + Malonyl-[acyl-carrier protein] → 9-methyl-3-oxo-decanoyl-ACP + acyl carrier protein + CO2 | cytosol | - | (702444.3.peg.1135 and 702444.3.peg.1144 and 702444.3.peg.3158) or (702444.3.peg.2824 and 702444.3.peg.3158) | -
3OAR9M10: 9-methyl-3-oxo-decanoyl-ACPNADP+ oxidoreductase | 9-methyl-3-oxo-decanoyl-ACP + H+ + NADPH ⇌ 9-methyl-3-hydroxy-decanoyl-ACP + NADP+ | cytosol | - | (702444.3.peg.1944 and 702444.3.peg.505) or 702444.3.peg.4760 | -
3HAD9M10: 9-methyl-3-hydroxy-decanoyl-ACP hydro-lyase | 9-methyl-3-hydroxy-decanoyl-ACP → 9-methyl-trans-dec-2-enoyl-ACP + H2O | cytosol | - | 702444.3.peg.3306 | -
EAR9M10x: 9-methyl-trans-dec-2-enoyl-ACPNAD+ oxidoreductase (A-specific) | 9-methyl-trans-dec-2-enoyl-ACP + H+ + NADH → 9-methyl-decanoyl-ACP + NAD+ | cytosol | - | 702444.3.peg.3316 | -
3OAS9M10: 9-methyl-decanoyl-ACPmalonyl-[acyl-carrier-protein] C-acyltransferase (decarboxylating) | 9-methyl-decanoyl-ACP + H+ + Malonyl-[acyl-carrier protein] → 11-methyl-3-oxo-dodecanoyl-ACP + acyl carrier protein + CO2 | cytosol | - | (702444.3.peg.1135 and 702444.3.peg.1144 and 702444.3.peg.3158) or (702444.3.peg.2824 and 702444.3.peg.3158) | -
3OAR11M12: 11-methyl-3-oxo-dodecanoyl-ACPNADP+ oxidoreductase | 11-methyl-3-oxo-dodecanoyl-ACP + H+ + NADPH ⇌ 11-methyl-3-hydroxy-dodecanoyl-ACP + NADP+ | cytosol | - | (702444.3.peg.1944 and 702444.3.peg.505) or 702444.3.peg.4760 | -
3HAD11M12: 11-methyl-3-hydroxy-dodecanoyl-ACP hydro-lyase | 11-methyl-3-hydroxy-dodecanoyl-ACP → 11-methyl-trans-dodec-2-enoyl-ACP + H2O | cytosol | - | 702444.3.peg.3306 | -
EAR11M12x: 11-methyl-trans-dodec-2-enoyl-ACPNAD+ oxidoreductase (A-specific) | 11-methyl-trans-dodec-2-enoyl-ACP + H+ + NADH → 11-methyl-dodecanoyl-ACP + NAD+ | cytosol | - | 702444.3.peg.3316 | -
3OAS11M12: 11-methyl-dodecanoyl-ACPmalonyl-[acyl-carrier-protein] C-acyltransferase (decarboxylating) | 11-methyl-dodecanoyl-ACP + H+ + Malonyl-[acyl-carrier protein] → 13-methyl-3-oxo-tetra-decanoyl-ACP + acyl carrier protein + CO2 | cytosol | - | (702444.3.peg.1135 and 702444.3.peg.1144 and 702444.3.peg.3158) or (702444.3.peg.2824 and 702444.3.peg.3158) | -
3OAR13M14: 13-methyl-3-oxo-tetra-decanoyl-ACPNADP+ oxidoreductase | 13-methyl-3-oxo-tetra-decanoyl-ACP + H+ + NADPH ⇌ 13-methyl-3-hydroxy-tetra-decanoyl-ACP + NADP+ | cytosol | - | (702444.3.peg.1944 and 702444.3.peg.505) or 702444.3.peg.4760 | -
3HAD13M14: 13-methyl-3-hydroxy-tetra-decanoyl-ACP hydro-lyase | 13-methyl-3-hydroxy-tetra-decanoyl-ACP → 13-methyl-trans-tetra-dec-2-enoyl-ACP + H2O | cytosol | - | 702444.3.peg.3306 | -
EAR13M14x: 13-methyl-trans-tetra-dec-2-enoyl-ACPNAD+ oxidoreductase (A-specific) | 13-methyl-trans-tetra-dec-2-enoyl-ACP + H+ + NADH → 13-methyl-tetra-decanoyl-ACP + NAD+ | cytosol | - | 702444.3.peg.3316 | -
3OAS13M14: 13-methyl-tetra-decanoyl-ACPmalonyl-[acyl-carrier-protein] C-acyltransferase (decarboxylating) | 13-methyl-tetra-decanoyl-ACP + H+ + Malonyl-[acyl-carrier protein] → 15-methyl-3-oxo-hexa-decanoyl-ACP + acyl carrier protein + CO2 | cytosol | - | (702444.3.peg.1135 and 702444.3.peg.1144 and 702444.3.peg.3158) or (702444.3.peg.2824 and 702444.3.peg.3158) | -
3OAR15M16: 15-methyl-3-oxo-hexa-decanoyl-ACPNADP+ oxidoreductase | 15-methyl-3-oxo-hexa-decanoyl-ACP + H+ + NADPH ⇌ 15-methyl-3-hydroxy-hexa-decanoyl-ACP + NADP+ | cytosol | - | (702444.3.peg.1944 and 702444.3.peg.505) or 702444.3.peg.4760 | -
3HAD15M16: 15-methyl-3-hydroxy-hexa-decanoyl-ACP hydro-lyase | 15-methyl-3-hydroxy-hexa-decanoyl-ACP → 15-methyl-trans-hexa-dec-2-enoyl-ACP + H2O | cytosol | - | 702444.3.peg.3306 | -
EAR15M16x: 15-methyl-trans-hexa-dec-2-enoyl-ACPNAD+ oxidoreductase (A-specific) | 15-methyl-trans-hexa-dec-2-enoyl-ACP + H+ + NADH → 15-methyl-hexa-decanoyl-ACP + NAD+ | cytosol | - | 702444.3.peg.3316 | -
3OAS4M3O6: 4-methyl-3-oxo-hexanoyl-ACPmalonyl-[acyl-carrier-protein] C-acyltransferase (decarboxylating) | 2-methylbutanoyl-ACP,2-methylbutyryl-ACP + H+ + Malonyl-[acyl-carrier protein] → 4-methyl-3-oxo-hexanoyl-ACP + acyl carrier protein + CO2 | cytosol | - | (702444.3.peg.1135 and 702444.3.peg.1144 and 702444.3.peg.3158) or (702444.3.peg.2824 and 702444.3.peg.3158) | -
3OAR4M6: 4-methyl-3-oxo-hexanoyl-ACPNADP+ oxidoreductase | 4-methyl-3-oxo-hexanoyl-ACP + H+ + NADPH ⇌ 4-methyl-3-hydroxy-hexanoyl-ACP + NADP+ | cytosol | - | (702444.3.peg.1944 and 702444.3.peg.505) or 702444.3.peg.4760 | -
3HAD4M6: 4-methyl-3-hydroxy-hexanoyl-ACP hydro-lyase | 4-methyl-3-hydroxy-hexanoyl-ACP → 4-methyl-trans-hex-2-enoyl-ACP + H2O | cytosol | - | 702444.3.peg.3306 | -
EAR4M6x: 4-methyl-trans-hex-2-enoyl-ACPNAD+ oxidoreductase (A-specific) | 4-methyl-trans-hex-2-enoyl-ACP + H+ + NADH → 4-methyl-hexanoyl-ACP + NAD+ | cytosol | - | 702444.3.peg.3316 | -
3OAS4M6: 4-methyl-hexanoyl-ACPmalonyl-[acyl-carrier-protein] C-acyltransferase (decarboxylating) | 4-methyl-hexanoyl-ACP + H+ + Malonyl-[acyl-carrier protein] → 6-methyl-3-oxo-octanoyl-ACP + acyl carrier protein + CO2 | cytosol | - | (702444.3.peg.1135 and 702444.3.peg.1144 and 702444.3.peg.3158) or (702444.3.peg.2824 and 702444.3.peg.3158) | -
3OAR6M8: 6-methyl-3-oxo-octanoyl-ACPNADP+ oxidoreductase | 6-methyl-3-oxo-octanoyl-ACP + H+ + NADPH ⇌ 6-methyl-3-hydroxy-octanoyl-ACP + NADP+ | cytosol | - | (702444.3.peg.1944 and 702444.3.peg.505) or 702444.3.peg.4760 | -
3HAD6M8: 6-methyl-3-hydroxy-octanoyl-ACP hydro-lyase | 6-methyl-3-hydroxy-octanoyl-ACP → 6-methyl-trans-oct-2-enoyl-ACP + H2O | cytosol | - | 702444.3.peg.3306 | -
EAR6M8x: 6-methyl-trans-oct-2-enoyl-ACPNAD+ oxidoreductase (A-specific) | 6-methyl-trans-oct-2-enoyl-ACP + H+ + NADH → 6-methyl-octanoyl-ACP + NAD+ | cytosol | - | 702444.3.peg.3316 | -
3OAS6M8: 6-methyl-octanoyl-ACPmalonyl-[acyl-carrier-protein] C-acyltransferase (decarboxylating) | 6-methyl-octanoyl-ACP + H+ + Malonyl-[acyl-carrier protein] → 8-methyl-3-oxo-decanoyl-ACP + acyl carrier protein + CO2 | cytosol | - | (702444.3.peg.1135 and 702444.3.peg.1144 and 702444.3.peg.3158) or (702444.3.peg.2824 and 702444.3.peg.3158) | -
3OAR8M10: 8-methyl-3-oxo-decanoyl-ACPNADP+ oxidoreductase | 8-methyl-3-oxo-decanoyl-ACP + H+ + NADPH ⇌ 8-methyl-3-hydroxy-decanoyl-ACP + NADP+ | cytosol | - | (702444.3.peg.1944 and 702444.3.peg.505) or 702444.3.peg.4760 | -
3HAD8M10: 8-methyl-3-hydroxy-decanoyl-ACP hydro-lyase | 8-methyl-3-hydroxy-decanoyl-ACP → 8-methyl-trans-dec-2-enoyl-ACP + H2O | cytosol | - | 702444.3.peg.3306 | -
EAR8M10x: 8-methyl-trans-dec-2-enoyl-ACPNAD+ oxidoreductase (A-specific) | 8-methyl-trans-dec-2-enoyl-ACP + H+ + NADH → 8-methyl-decanoyl-ACP + NAD+ | cytosol | - | 702444.3.peg.3316 | -
3OAS8M10: 8-methyl-decanoyl-ACPmalonyl-[acyl-carrier-protein] C-acyltransferase (decarboxylating) | 8-methyl-decanoyl-ACP + H+ + Malonyl-[acyl-carrier protein] → 10-methyl-3-oxo-dodecanoyl-ACP + acyl carrier protein + CO2 | cytosol | - | (702444.3.peg.1135 and 702444.3.peg.1144 and 702444.3.peg.3158) or (702444.3.peg.2824 and 702444.3.peg.3158) | -
3OAR10M12: 10-methyl-3-oxo-dodecanoyl-ACPNADP+ oxidoreductase | 10-methyl-3-oxo-dodecanoyl-ACP + H+ + NADPH ⇌ 10-methyl-3-hydroxy-dodecanoyl-ACP + NADP+ | cytosol | - | (702444.3.peg.1944 and 702444.3.peg.505) or 702444.3.peg.4760 | -
3HAD10M12: 10-methyl-3-hydroxy-dodecanoyl-ACP hydro-lyase | 10-methyl-3-hydroxy-dodecanoyl-ACP → 10-methyl-trans-dodec-2-enoyl-ACP + H2O | cytosol | - | 702444.3.peg.3306 | -
EAR10M12x: 10-methyl-trans-dodec-2-enoyl-ACPNAD+ oxidoreductase (A-specific) | 10-methyl-trans-dodec-2-enoyl-ACP + H+ + NADH → 10-methyl-dodecanoyl-ACP + NAD+ | cytosol | - | 702444.3.peg.3316 | -
3OAS10M12: 10-methyl-dodecanoyl-ACPmalonyl-[acyl-carrier-protein] C-acyltransferase (decarboxylating) | 10-methyl-dodecanoyl-ACP + H+ + Malonyl-[acyl-carrier protein] → 12-methyl-3-oxo-tetra-decanoyl-ACP + acyl carrier protein + CO2 | cytosol | - | (702444.3.peg.1135 and 702444.3.peg.1144 and 702444.3.peg.3158) or (702444.3.peg.2824 and 702444.3.peg.3158) | -
3OAR12M14: 12-methyl-3-oxo-tetra-decanoyl-ACPNADP+ oxidoreductase | 12-methyl-3-oxo-tetra-decanoyl-ACP + H+ + NADPH ⇌ 12-methyl-3-hydroxy-tetra-decanoyl-ACP + NADP+ | cytosol | - | (702444.3.peg.1944 and 702444.3.peg.505) or 702444.3.peg.4760 | -
3HAD12M14: 12-methyl-3-hydroxy-tetra-decanoyl-ACP hydro-lyase | 12-methyl-3-hydroxy-tetra-decanoyl-ACP → 12-methyl-trans-tetra-dec-2-enoyl-ACP + H2O | cytosol | - | 702444.3.peg.3306 | -
EAR12M14x: 12-methyl-trans-tetra-dec-2-enoyl-ACPNAD+ oxidoreductase (A-specific) | 12-methyl-trans-tetra-dec-2-enoyl-ACP + H+ + NADH → 12-methyl-tetra-decanoyl-ACP + NAD+ | cytosol | - | 702444.3.peg.3316 | -
3OAS12M14: 12-methyl-tetra-decanoyl-ACPmalonyl-[acyl-carrier-protein] C-acyltransferase (decarboxylating) | 12-methyl-tetra-decanoyl-ACP + H+ + Malonyl-[acyl-carrier protein] → 14-methyl-3-oxo-hexa-decanoyl-ACP + acyl carrier protein + CO2 | cytosol | - | (702444.3.peg.1135 and 702444.3.peg.1144 and 702444.3.peg.3158) or (702444.3.peg.2824 and 702444.3.peg.3158) | -
3OAR14M16: 14-methyl-3-oxo-hexa-decanoyl-ACPNADP+ oxidoreductase | 14-methyl-3-oxo-hexa-decanoyl-ACP + H+ + NADPH ⇌ 14-methyl-3-hydroxy-hexa-decanoyl-ACP + NADP+ | cytosol | - | (702444.3.peg.1944 and 702444.3.peg.505) or 702444.3.peg.4760 | -
3HAD14M16: 14-methyl-3-hydroxy-hexa-decanoyl-ACP hydro-lyase | 14-methyl-3-hydroxy-hexa-decanoyl-ACP → 14-methyl-trans-hexa-dec-2-enoyl-ACP + H2O | cytosol | - | 702444.3.peg.3306 | -
EAR14M16x: 14-methyl-trans-hexa-dec-2-enoyl-ACPNAD+ oxidoreductase (A-specific) | 14-methyl-trans-hexa-dec-2-enoyl-ACP + H+ + NADH → 14-methyl-hexa-decanoyl-ACP + NAD+ | cytosol | - | 702444.3.peg.3316 | -
FACOAL140: fatty-acid--CoA ligase (tetradecanoate) | ATP + CoA + tetradecanoate (n-C14:0) ⇌ AMP + Diphosphate + Tetradecanoyl-CoA (n-C14:0CoA) | cytosol | - | (702444.3.peg.1499 and 702444.3.peg.4005 and 702444.3.peg.4478) or 702444.3.peg.3908 or 702444.3.peg.4878 | -
FACOAL160: fatty-acid--CoA ligase (hexadecanoate) | ATP + CoA + Hexadecanoate (n-C16:0) ⇌ AMP + Palmitoyl-CoA (n-C16:0CoA) + Diphosphate | cytosol | 6.2.1.3 | (702444.3.peg.1499 and 702444.3.peg.4005 and 702444.3.peg.4478) or 702444.3.peg.3908 or 702444.3.peg.4878 | -
FACOAL161: Fatty-Acid- Coenzyme A Ligase (Hexadecenoate) | ATP + CoA + Hexadecenoate (n-C16:1) ⇌ AMP + Hexadecenoyl-CoA (n-C16:1CoA) + Diphosphate | cytosol | - | (702444.3.peg.1499 and 702444.3.peg.4005 and 702444.3.peg.4478) or 702444.3.peg.3908 or 702444.3.peg.4878 | -
FACOAL180: fatty-acid--CoA ligase (octadecanoate) | ATP + CoA + octadecanoate (n-C18:0) ⇌ AMP + Diphosphate + Stearoyl-CoA (n-C18:0CoA) | cytosol | 6.2.1.3 | (702444.3.peg.1499 and 702444.3.peg.4005 and 702444.3.peg.4478) or 702444.3.peg.3908 or 702444.3.peg.4878 | -
FACOAL181: fatty-acid--CoA ligase (octadecenoate) | ATP + CoA + octadecenoate (n-C18:1) ⇌ AMP + Octadecenoyl-CoA (n-C18:1CoA) + Diphosphate | cytosol | - | (702444.3.peg.1499 and 702444.3.peg.4005 and 702444.3.peg.4478) or 702444.3.peg.3908 or 702444.3.peg.4878 | -
FACOALAI15: fatty-acid--CoA ligase (ANTEISO15) | ATP + CoA + Fatty acid (Anteiso-C15:0) ⇌ fa4coa,Anteiso-C15:0 CoA Anteisopentadecanoyl-CoA + AMP + Diphosphate | cytosol | - | (702444.3.peg.1499 and 702444.3.peg.4005 and 702444.3.peg.4478) or 702444.3.peg.3908 or 702444.3.peg.4878 | -
FACOALAI17: fatty-acid--CoA ligase (ANTEISO17) | ATP + CoA + Fatty acid (Anteiso-C17:0) ⇌ fa12coa,Anteiso-C17:0 CoA Anteisoheptadecanoyl-CoA + AMP + Diphosphate | cytosol | - | (702444.3.peg.1499 and 702444.3.peg.4005 and 702444.3.peg.4478) or 702444.3.peg.3908 or 702444.3.peg.4878 | -
FACOALI14: fatty-acid--CoA ligase (ISO14) | ATP + CoA + Fatty acid (Iso-C14:0) ⇌ AMP + fa1coa,Iso-C14:0 CoA Isotetradecanoyl-CoA + Diphosphate | cytosol | - | (702444.3.peg.1499 and 702444.3.peg.4005 and 702444.3.peg.4478) or 702444.3.peg.3908 or 702444.3.peg.4878 | -
FACOALI15: fatty-acid--CoA ligase (ISO15) | ATP + CoA + Fatty acid (Iso-C15:0) ⇌ AMP + fa3coa,Iso-C15:0 CoA Isopentadecanoyl-CoA + Diphosphate | cytosol | - | (702444.3.peg.1499 and 702444.3.peg.4005 and 702444.3.peg.4478) or 702444.3.peg.3908 or 702444.3.peg.4878 | -
FACOALI16: fatty-acid--CoA ligase (ISO16) | ATP + CoA + Fatty acid (iso-C16:0) ⇌ AMP + fa6coa,Iso-C16:0 CoA Isohexadecanoyl-CoA + Diphosphate | cytosol | - | (702444.3.peg.1499 and 702444.3.peg.4005 and 702444.3.peg.4478) or 702444.3.peg.3908 or 702444.3.peg.4878 | -
FACOALI17: fatty-acid--CoA ligase (ISO17) | ATP + CoA + Fatty acid (Iso-C17:0) ⇌ AMP + fa11coa, Iso-C17:0 CoA Isoheptadecanoyl-CoA + Diphosphate | cytosol | - | (702444.3.peg.1499 and 702444.3.peg.4005 and 702444.3.peg.4478) or 702444.3.peg.3908 or 702444.3.peg.4878 | -
KAS14: beta-ketoacyl-ACP synthase | Acetyl-ACP + H+ + Malonyl-[acyl-carrier protein] → acyl carrier protein + Acetoacetyl-ACP + CO2 | cytosol | 2.3.1.-, 2.3.1.179, 2.3.1.180 | (702444.3.peg.1135 and 702444.3.peg.1144 and 702444.3.peg.3158) or (702444.3.peg.2824 and 702444.3.peg.3158) | -
3OAR40: 3-oxoacyl-[acyl-carrier-protein] reductase (n-C4:0) | Acetoacetyl-ACP + H+ + NADPH ⇌ (3R)-3-Hydroxyacyl-[acyl-carrier protein] + NADP+ | cytosol | 1.1.1.100 | (702444.3.peg.1944 and 702444.3.peg.505) or 702444.3.peg.4760 | -
3HAD40: 3-hydroxyacyl-[acyl-carrier-protein] dehydratase (n-C4:0) | (3R)-3-Hydroxyacyl-[acyl-carrier protein] → But-2-enoyl-[acyl-carrier protein] + H2O | cytosol | 4.2.1.58 | 702444.3.peg.3306 | -
EAR40x: enoyl-[acyl-carrier-protein] reductase (NADH) (n-C4:0) | But-2-enoyl-[acyl-carrier protein] + H+ + NADH → Butyryl-ACP (n-C4:0ACP) + NAD+ | cytosol | 2.3.1.- | 702444.3.peg.3316 | -
3OAS60: 3-oxoacyl-[acyl-carrier-protein] synthase (n-C6:0) | Butyryl-ACP (n-C4:0ACP) + H+ + Malonyl-[acyl-carrier protein] → 3-Oxohexanoyl-[acyl-carrier protein] + acyl carrier protein + CO2 | cytosol | 2.3.1.86 | (702444.3.peg.1135 and 702444.3.peg.1144 and 702444.3.peg.3158) or (702444.3.peg.2824 and 702444.3.peg.3158) | -
3OAR60: 3-oxoacyl-[acyl-carrier-protein] reductase (n-C6:0) | 3-Oxohexanoyl-[acyl-carrier protein] + H+ + NADPH ⇌ (R)-3-Hydroxyhexanoyl-[acyl-carrier protein] + NADP+ | cytosol | 1.1.1.100, 2.3.1.-, 2.3.1.85 | (702444.3.peg.1944 and 702444.3.peg.505) or 702444.3.peg.4760 | -
3HAD60: 3-hydroxyacyl-[acyl-carrier-protein] dehydratase (n-C6:0) | (R)-3-Hydroxyhexanoyl-[acyl-carrier protein] → H2O + trans-Hex-2-enoyl-[acyl-carrier protein] | cytosol | 2.3.1.-, 2.3.1.85, 2.3.1.86 | 702444.3.peg.3306 | -
EAR60x: enoyl-[acyl-carrier-protein] reductase (NADH) (n-C6:0) | H+ + NADH + trans-Hex-2-enoyl-[acyl-carrier protein] → Hexanoyl-ACP (n-C6:0ACP) + NAD+ | cytosol | 2.3.1.- | 702444.3.peg.3316 | -
3OAS80: 3-oxoacyl-[acyl-carrier-protein] synthase (n-C8:0) | H+ + Hexanoyl-ACP (n-C6:0ACP) + Malonyl-[acyl-carrier protein] → 3-Oxooctanoyl-[acyl-carrier protein] + acyl carrier protein + CO2 | cytosol | 2.3.1.86 | (702444.3.peg.1135 and 702444.3.peg.1144 and 702444.3.peg.3158) or (702444.3.peg.2824 and 702444.3.peg.3158) | -
3OAR80: 3-oxoacyl-[acyl-carrier-protein] reductase (n-C8:0) | 3-Oxooctanoyl-[acyl-carrier protein] + H+ + NADPH ⇌ (R)-3-Hydroxyoctanoyl-[acyl-carrier protein] + NADP+ | cytosol | 1.1.1.100, 2.3.1.-, 2.3.1.85 | (702444.3.peg.1944 and 702444.3.peg.505) or 702444.3.peg.4760 | -
3HAD80: 3-hydroxyacyl-[acyl-carrier-protein] dehydratase (n-C8:0) | (R)-3-Hydroxyoctanoyl-[acyl-carrier protein] → H2O + trans-Oct-2-enoyl-[acyl-carrier protein] | cytosol | 2.3.1.-, 2.3.1.85, 2.3.1.86 | 702444.3.peg.3306 | -
EAR80x: enoyl-[acyl-carrier-protein] reductase (NADH) (n-C8:0) | H+ + NADH + trans-Oct-2-enoyl-[acyl-carrier protein] → NAD+ + Octanoyl-ACP (n-C8:0ACP) | cytosol | 2.3.1.- | 702444.3.peg.3316 | -
3OAS100: 3-oxoacyl-[acyl-carrier-protein] synthase (n-C10:0) | H+ + Malonyl-[acyl-carrier protein] + Octanoyl-ACP (n-C8:0ACP) → 3-Oxodecanoyl-[acyl-carrier protein] + acyl carrier protein + CO2 | cytosol | 2.3.1.86 | (702444.3.peg.1135 and 702444.3.peg.1144 and 702444.3.peg.3158) or (702444.3.peg.2824 and 702444.3.peg.3158) | -
3OAR100: 3-oxoacyl-[acyl-carrier-protein] reductase (n-C10:0) | 3-Oxodecanoyl-[acyl-carrier protein] + H+ + NADPH ⇌ (R)-3-Hydroxydecanoyl-[acyl-carrier protein] + NADP+ | cytosol | 1.1.1.100, 2.3.1.-, 2.3.1.85 | (702444.3.peg.1944 and 702444.3.peg.505) or 702444.3.peg.4760 | -
3HAD100: 3-hydroxyacyl-[acyl-carrier-protein] dehydratase (n-C10:0) | (R)-3-Hydroxydecanoyl-[acyl-carrier protein] → H2O + trans-Dec-2-enoyl-[acyl-carrier protein] | cytosol | 2.3.1.-, 2.3.1.85, 2.3.1.86 | 702444.3.peg.3306 | -
EAR100x: enoyl-[acyl-carrier-protein] reductase (NADH) (n-C10:0) | H+ + NADH + trans-Dec-2-enoyl-[acyl-carrier protein] → Decanoyl-ACP (n-C10:0ACP) + NAD+ | cytosol | 2.3.1.- | 702444.3.peg.3316 | -
3OAS120: 3-oxoacyl-[acyl-carrier-protein] synthase (n-C12:0) | Decanoyl-ACP (n-C10:0ACP) + H+ + Malonyl-[acyl-carrier protein] → 3-Oxododecanoyl-[acyl-carrier protein] + acyl carrier protein + CO2 | cytosol | 2.3.1.86 | (702444.3.peg.1135 and 702444.3.peg.1144 and 702444.3.peg.3158) or (702444.3.peg.2824 and 702444.3.peg.3158) | -
3OAR120: 3-oxoacyl-[acyl-carrier-protein] reductase (n-C12:0) | 3-Oxododecanoyl-[acyl-carrier protein] + H+ + NADPH ⇌ (R)-3-Hydroxydodecanoyl-[acyl-carrier protein] + NADP+ | cytosol | 1.1.1.100, 2.3.1.-, 2.3.1.85 | (702444.3.peg.1944 and 702444.3.peg.505) or 702444.3.peg.4760 | -
3HAD120: 3-hydroxyacyl-[acyl-carrier-protein] dehydratase (n-C12:0) | (R)-3-Hydroxydodecanoyl-[acyl-carrier protein] → H2O + trans-Dodec-2-enoyl-[acyl-carrier protein] | cytosol | 2.3.1.-, 2.3.1.85, 2.3.1.86 | 702444.3.peg.3306 | -
EAR120x: enoyl-[acyl-carrier-protein] reductase (NADH) (n-C12:0) | H+ + NADH + trans-Dodec-2-enoyl-[acyl-carrier protein] → Dodecanoyl-ACP (n-C12:0ACP) + NAD+ | cytosol | 2.3.1.- | 702444.3.peg.3316 | -

Genes: 702444.3.peg.3306, 702444.3.peg.1944, 702444.3.peg.505, 702444.3.peg.4760, 702444.3.peg.1135, 702444.3.peg.1144, 702444.3.peg.3158, 702444.3.peg.2824, 702444.3.peg.3316, 702444.3.peg.1499, 702444.3.peg.4005, 702444.3.peg.4478, 702444.3.peg.3908, 702444.3.peg.4878